Terpenoid backbone biosynthesis in Streptococcus pneumoniae GA11304
Subsystem of AGORA2 Streptococcus pneumoniae GA11304, a genome-scale metabolic model of Streptococcus pneumoniae GA11304, version 2.01. It holds 9 reactions and 1 gene.

- Glyceraldehyde 3-phosphate + H+ + Pyruvate → CO2 + 1-deoxy-D-xylulose 5-phosphate in the cytosol. 1-deoxy-D-xylulose 5-phosphate synthase (EC 4.1.3.37), no gene assigned.
- 1-deoxy-D-xylulose 5-phosphate + H+ + NADPH → 2-C-methyl-D-erythritol 4-phosphate + NADP+ in the cytosol. 1-deoxy-D-xylulose reductoisomerase (EC 1.1.1.267), no gene assigned.
- 2-C-methyl-D-erythritol 4-phosphate + CTP + H+ → 4-(cytidine 5-diphospho)-2-C-methyl-D-erythritol + Diphosphate in the cytosol. 2-C-methyl-D-erythritol 4-phosphate cytidylyltransferase (EC 2.7.7.60), encoded by SPAR22_RS06775.
- 4-(cytidine 5-diphospho)-2-C-methyl-D-erythritol + ATP → 2-phospho-4-(cytidine 5-diphospho)-2-C-methyl-D-erythritol + ADP + H+ in the cytosol. 4-(cytidine 5-diphospho)-2-C-methyl-D-erythritol kinase (EC 2.7.1.148), no gene assigned.
- 2-phospho-4-(cytidine 5-diphospho)-2-C-methyl-D-erythritol → 2-C-methyl-D-erythritol 2,4-cyclodiphosphate + CMP in the cytosol. 2-C-methyl-D-erythritol 2,4-cyclodiphosphate synthase (EC 4.6.1.12), no gene assigned.
- 2-C-methyl-D-erythritol 2,4-cyclodiphosphate + NADH → 1-hydroxy-2-methyl-2-(E)-butenyl 4-diphosphate + H2O + NAD+ in the cytosol. 2C-methyl-D-erythritol 2,4 cyclodiphosphate dehydratase (EC 1.17.7.1), no gene assigned.
- 1-hydroxy-2-methyl-2-(E)-butenyl 4-diphosphate + H+ + NADH → Dimethylallyl diphosphate + H2O + NAD+ in the cytosol. 1-hydroxy-2-methyl-2-(E)-butenyl 4-diphosphate reductase (dmpp) (EC 1.17.1.2), no gene assigned.
- Farnesyl diphosphate + 4 Isopentenyl diphosphate → all-trans-Heptaprenyl diphosphate + 4 Diphosphate in the cytosol. prenyl transferase (EC 2.5.1.30), no gene assigned.
- all-trans-Heptaprenyl diphosphate + Isopentenyl diphosphate → all-trans-Octaprenyl diphosphate + Diphosphate in the cytosol. all-trans-Heptaprenyltransferase (EC 2.5.1.90), no gene assigned.